One subsystem of ecModel (SysBioChalmers/EnzymeConstrained_humanModels), a genome-scale metabolic model of Homo sapiens: 14 reactions and 6 genes.
The model file names no subsystems; reactions are grouped by the subsystem or pathway that their identifiers have in BiGG, VMH, KEGG or MetaCyc, so a group may be only a fragment of its pathway.

reaction | equation | compartment | EC | gene rule | PMID
Cholesterol Efflux (ATP Depedent), Golgi Apparatus | ATP [cytosol] + cholesterol [Golgi apparatus] + H2O [cytosol] -> ADP [cytosol] + cholesterol [cytosol] + H+ [cytosol] + Pi [cytosol] | several | 2.8.2.2 | ABCA1 | -
Potassium Transport via Proton Antiport | H+ [Golgi apparatus] + K+ [cytosol] -> H+ [cytosol] + K+ [Golgi apparatus] | several | 2.3.1.85 | SLC9A7 or SLC9A8 | -
Sodium Proton Antiporter (H:Na Is 1:1) | H+ [Golgi apparatus] + Na+ [cytosol] -> H+ [cytosol] + Na+ [Golgi apparatus] | several | - | SLC9A7 or SLC9A8 | -
Phytoceramide Transport, Golgi Apparatus | Phytoceramide [cytosol] -> Phytoceramide [Golgi apparatus] | several | - | - | -
Dihydroceramide Transport, Golgi Apparatus | dihydroceramide pool [cytosol] -> dihydroceramide pool [Golgi apparatus] | several | - | - | -
ADP/ATP Transporter, Golgi | ADP [Golgi apparatus] + ATP [cytosol] -> ADP [cytosol] + ATP [Golgi apparatus] | several | - | - | -
Potassium Transport via Proton Antiport (reversible) | H+ [cytosol] + K+ [Golgi apparatus] -> H+ [Golgi apparatus] + K+ [cytosol] | several | 2.3.1.85 | SLC9A7 or SLC9A8 | -
Sodium Proton Antiporter (H:Na Is 1:1) (reversible) | H+ [cytosol] + Na+ [Golgi apparatus] -> H+ [Golgi apparatus] + Na+ [cytosol] | several | - | SLC9A7 or SLC9A8 | -
N-Acetyl-Galactosamine Intracellular Transport | N-acetylgalactosamine [Golgi apparatus] -> N-acetylgalactosamine [cytosol] | several | - | - | -
N-Acetyl-Galactosamine Intracellular Transport (reversible) | N-acetylgalactosamine [cytosol] -> N-acetylgalactosamine [Golgi apparatus] | several | - | - | -
Ser/Thr Transport (from Golgi to Lysosome) | Protein-Linked Serine Or Threonine Residue (O-Glycosylation Site) [Golgi apparatus] -> Protein-Linked Serine Or Threonine Residue (O-Glycosylation Site) [lysosome] | several | - | AKR7A2 or AKR1B1 or AKR1A1 | -
Ser/Thr Transport (from Golgi to Lysosome) (reversible) | Protein-Linked Serine Or Threonine Residue (O-Glycosylation Site) [lysosome] -> Protein-Linked Serine Or Threonine Residue (O-Glycosylation Site) [Golgi apparatus] | several | - | - | -
UDPglca Golgi Transport via UMP Antiport | UDP-glucuronate [Golgi apparatus] + UMP [cytosol] -> UDP-glucuronate [cytosol] + UMP [Golgi apparatus] | several | - | - | -
UDPglca Golgi Transport via UMP Antiport (reversible) | UDP-glucuronate [cytosol] + UMP [Golgi apparatus] -> UDP-glucuronate [Golgi apparatus] + UMP [cytosol] | several | - | - | -

Genes: ABCA1, SLC9A7, SLC9A8, AKR7A2, AKR1B1, AKR1A1

Subsystem: Transport, golgi apparatus